195.3313 (emmamglass/PATHGENN): Glycolysis / Gluconeogenesis
Organism: Campylobacter coli
18 reactions and 20 genes.
The model file names no subsystems; reactions are grouped by the subsystem or pathway that their identifiers have in BiGG, VMH, KEGG or MetaCyc, so a group may be only a fragment of its pathway.
The model names genes by KEGG entries, such as ccq:N149_1368. These are probably homologs, not this organism's own genes.

reaction | equation | compartment | EC | gene rule | PMID
rxn33867_c: Phosphoglucomutase | Glucose-1-phosphate <=> D-glucose-6-phosphate | cytosol | 5.4.2.2, 5.4.2.5 | ccq:N149_1368 or salx:SALLE_v1c03860 | -
rxn34220_c: Glucose-6-Phosphate Isomerase | D-glucose-6-phosphate <=> beta-D-Glucose 6-phosphate | cytosol | 5.1.3.15, 5.3.1.9 | ccq:N149_1479 | -
rxn33486_c: Glucose-6-Phosphate Isomerase | beta-D-Glucose 6-phosphate <=> D-fructose-6-phosphate | cytosol | 5.3.1.9 | ccq:N149_1479 | -
rxn34240_c: (S)-Lactate:NAD+ oxidoreductase | NAD + L-Lactate <=> NADH + Pyruvate + H+ | cytosol | 1.1.1.27 | ccoi:YSU_03175 | -
rxn35453_c: pyruvate synthase | CoA + Pyruvate + 2 Oxidizedferredoxin <=> CO2 + Acetyl-CoA + H+ + 2 Reducedferredoxin | cytosol | 1.2.7.-, 1.2.7.1 | ccq:N149_0525 or ccc:G157_01510 or cjp:A911_02615 | -
rxn31361_c: pyruvate dehydrogenase E1 component alpha subunit | Pyruvate + TPP + H+ => CO2 + 2-Hydroxyethyl-ThPP | cytosol | 1.2.4.1, 2.2.1.6, 4.1.1.1 | ccc:G157_02425 or ccc:G157_02420 | -
rxn35242_c: ATP:pyruvate 2-O-phosphotransferase | ADP + Phosphoenolpyruvate + H+ <=> ATP + Pyruvate | cytosol | 2.7.1.40 | ccc:G157_06680 | -
rxn35519_c: ATP:oxaloacetate carboxy-lyase (transphosphorylating) | ATP + Oxaloacetate <=> Phosphoenolpyruvate + ADP + CO2 | cytosol | 4.1.1.49 | ccc:G157_04130 | -
rxn37953_c: 14-3-2-protein | 2-Phospho-D-glycerate <=> H2O + Phosphoenolpyruvate | cytosol | 4.2.1.11 | ccq:N149_1626 | -
rxn30338_c: Acetyl-Coa Synthetase | ATP + CoA + Acetate => PPi + AMP + Acetyl-CoA + H+ | cytosol | 6.2.1.1 | ccq:N149_1481 | -
rxn38034_c: ALCOHOL-DEHYDROG-RXN | Ethanol + NAD <=> NADH + H+ + Acetaldehyde | cytosol | 1.1.1.1, 1.1.1.71 | plf:PANA5342_3314 | -
rxn30665_c: D-fructose 1,6-diphosphatase | 1,6-di-O-phosphonato-beta-D-fructofuranose + H2O <=> Phosphate + 6-O-phosphonato-beta-D-fructofuranose | cytosol | 3.1.3.11 | ccq:N149_0780 | -
rxn38399_c: RXN-6182 | 6-O-phosphonato-alpha-D-glucopyranose <=> 6-O-phosphonato-beta-D-fructofuranose | cytosol | 5.3.1.9 | ccq:N149_1479 | -
rxn35234_c: 2-Phospho-D-glycerate 2,3-phosphomutase | 3-Phosphoglycerate <=> 2-Phospho-D-glycerate | cytosol | 5.4.2.1, 5.4.2.11, 5.4.2.12 | ccc:G157_06475 | -
rxn38257_c: 3-PGK | ATP + 3-Phosphoglycerate <=> ADP + 1,3-Bisphospho-D-glycerate | cytosol | 2.7.2.3 | ccq:N149_1363 | -
rxn38113_c: 3-phosphoglyceraldehyde dehydrogenase | NAD + Phosphate + Glyceraldehyde3-phosphate <=> 1,3-Bisphospho-D-glycerate + NADH + H+ | cytosol | 1.2.1.12, 1.2.1.59 | ccc:G157_01830 | -
rxn38097_c: 1,6-Diphosphofructose aldolase | 1,6-di-O-phosphonato-beta-D-fructofuranose <=> Glycerone-phosphate + Glyceraldehyde3-phosphate | cytosol | 4.1.2.13 | ccf:YSQ_02585 | -
rxn33035_c: Triosephosphate Isomerase | Glyceraldehyde3-phosphate <=> Glycerone-phosphate | cytosol | 5.3.1.1 | ccc:G157_01840 | -